Reactions with no subsystem in Escherichia coli KTE31
Subsystem of AGORA2 Escherichia coli KTE31, a genome-scale metabolic model of Escherichia coli KTE31, version 2.01. It holds 37 reactions and 12 genes.

1. ATP synthase (four protons for one ATP), periplasmatic
   ADP [cytosol] + 4 H+ [periplasm] + phosphate [cytosol] => ATP [cytosol] + H2O [cytosol] + 3 H+ [cytosol]

2. cytochrome oxidase bd (ubiquinol-8: 2 protons), periplasmatic
   2 H+ [cytosol] + 0.5 O2 [cytosol] + Ubiquinol-8 [cytosol] => H2O [cytosol] + 2 H+ [periplasm] + Ubiquinone-8 [cytosol]

3. formate dehydrogenase (quinone-8: 2 protons), periplasmatic
   Formate [cytosol] + 3 H+ [cytosol] + Ubiquinone-8 [cytosol] => CO2 [cytosol] + 2 H+ [periplasm] + Ubiquinol-8 [cytosol]

4. FMNH2-dependent monooxygenase, EC 1.14.14.5
   Reduced FMN + Isethionic acid + O2 => FMN + glycolaldehyde + H2O + H+ + Sulfite  (cytosol)
   Genes: WES_RS13145

5. FMNH2-dependent monooxygenase (methanesulfonate), EC 1.14.14.34, 1.14.14.5, 1.14.14.
   Reduced FMN + methanesulfonate + O2 => formaldehyde + FMN + H2O + H+ + Sulfite  (cytosol)
   Genes: WES_RS13145

6. FMNH2-dependent monooxygenase (ethanesulfonate)
   ethanesulfonate + Reduced FMN + O2 => Acetaldehyde + FMN + H2O + H+ + Sulfite  (cytosol)
   Genes: WES_RS13145

7. FMNH2-dependent monooxygenase (butanesulfonate), EC 1.14.14.5
   butanesulfonate + Reduced FMN + O2 => Butanal + FMN + H2O + H+ + Sulfite  (cytosol)
   Genes: WES_RS13145

8. FMN-dependent monooxygenase (hexanesulfonate)
   Reduced FMN + hexanesulfonate + O2 => FMN + H2O + H+ + hexanal + Sulfite  (cytosol)
   Genes: WES_RS13145

9. FMNH2-dependent monooxygenase (sulfoacetate)
   Reduced FMN + O2 + sulfoacetate => FMN + glyoxylate + H2O + H+ + Sulfite  (cytosol)
   Genes: WES_RS13145

10. frdo, EC 1.18.1.2
   Reduced ferredoxin + NADP+ => Oxidized ferredoxin + H+ + NADPH  (cytosol)
   Genes: WES_RS00965

11. hydrogenase (ubiquinone-8: 2 protons), periplasmatic
   Hydrogen [cytosol] + 2 H+ [cytosol] + Ubiquinone-8 [cytosol] => 2 H+ [periplasm] + Ubiquinol-8 [cytosol]

12. NADH dehydrogenase (ubiquinone-8 ), EC 1.6.5.3
   H+ + NADH + Ubiquinone-8 => NAD+ + Ubiquinol-8  (cytosol)
   Genes: WES_RS12430

13. NADH dehydrogenase (ubiquinone-8 & 3.5 protons), periplasmatic
   4.5 H+ [cytosol] + NADH [cytosol] + Ubiquinone-8 [cytosol] => 3.5 H+ [periplasm] + NAD+ [cytosol] + Ubiquinol-8 [cytosol]

14. Nitrate reductase (Ubiquinol-8), periplasmatic
   2 H+ [cytosol] + Nitrate [cytosol] + Ubiquinol-8 [cytosol] => H2O [cytosol] + 2 H+ [periplasm] + Nitrite [cytosol] + Ubiquinone-8 [cytosol]

15. nitrite Reductase (NADH), EC 1.7.1.15
   5 H+ + 3 NADH + Nitrite => 2 H2O + 3 NAD+ + Ammonium  (cytosol)
   Genes: 1169349.3.357_50.peg

16. Nitrite reductase (NADP), EC 1.7.1.4
   5 H+ + 3 NADPH + Nitrite => 2 H2O + 3 NADP+ + Ammonium  (cytosol)
   Genes: 1169349.3.357_50.peg

17. Cytochrome c nitrite reductase, EC 1.7.2.2
   6 Ferricytochrome c + 2 H2O + Ammonium <=> 6 Ferrocytochrome C + 8 H+ + Nitrite  (cytosol)
   Genes: WES_RS01780

18. Respiratory nitrate reductase, periplasmic (Ubiquinol), periplasmatic
   Nitrate [periplasm] + Ubiquinol-8 [cytosol] => H2O [periplasm] + Nitrite [periplasm] + Ubiquinone-8 [cytosol]

19. Ammonia-forming cytochrome c nitrite reductase, periplasmic (Menaquinol), periplasmatic
   2 H+ [periplasm] + 3 Menaquinol 8 [cytosol] + Nitrite [periplasm] => 2 H2O [periplasm] + 3 Menaquinone 8 [cytosol] + Ammonium [periplasm]

20. Hydrogenase (menaquinone8: 2 protons), periplasmatic
   Hydrogen [cytosol] + 2 H+ [cytosol] + Menaquinone 8 [cytosol] => 2 H+ [periplasm] + Menaquinol 8 [cytosol]

21. Cytochrome oxidase, proton pump (Menaquinol), periplasmatic
   4 H+ [cytosol] + Menaquinol 8 [cytosol] + 0.5 O2 [cytosol] => H2O [cytosol] + 4 H+ [periplasm] + Menaquinone 8 [cytosol]

22. NADH dehydrogenase (menaquinone-8 & 0 protons), EC 1.6.5.3
   H+ + Menaquinone 8 + NADH => Menaquinol 8 + NAD+  (cytosol)
   Genes: WES_RS12430

23. cytochrome oxidase bd (menaquinol-8: 2 protons), periplasmatic
   2 H+ [cytosol] + Menaquinol 8 [cytosol] + 0.5 O2 [cytosol] => H2O [cytosol] + 2 H+ [periplasm] + Menaquinone 8 [cytosol]

24. bio1
   0.0079397 10-Formyltetrahydrofolate + 0.0079397 2-Demethylmenaquinone 8 + 0.0079397 5-Methyltetrahydrofolate + 0.0079397 acyl carrier protein + 0.0018061 Peptidoglycan polymer (n subunits) + 0.0079397 Adenosylcobalamin + 0.26756 L-alanine + 0.0079397 S-Adenosyl-L-methionine + 0.1934 L-arginine + 0.14833 L-asparagine + 0.14833 L-aspartate + 41.2914 ATP + 0.0079397 calcium(2+) + 0.0079397 Chloride + 0.0085871 cardiolipin (tetraoctadecanoyl, n-C18:0) + 0.0085871 cardiolipin (14-methyl-hexadecanoyl, anteiso-C17) + 0.0085871 cardiolipin (15-methyl-hexadecanoyl, iso-C17) + 0.0079397 CoA + 0.0079397 Co2+ + 0.025039 core oligosaccharide lipid A + 0.026124 CTP + 0.0079397 Cu2+ + 0.056954 L-cysteine + 0.013141 dATP + 0.013732 dCTP + 0.013732 dGTP + DNA replication + 0.02504 dTDP-L-rhamnose + 0.013141 dTTP + 0.0079397 FAD + 0.0079397 Fe2+ + 0.0079397 Fe3+ + 0.261 L-glutamine + 0.261 L-glutamate + 0.40933 Glycine + 0.0079397 Reduced glutathione + 0.042403 GTP + 41.257 H+ + 0.081948 L-histidine + 0.27043 L-isoleucine + 0.0079397 potassium + 0.02504 KDO(2)-lipid IV(A) with laurate + 0.34746 L-leucine + 0.3237 L-lysine + 0.1135 L-methionine + 0.0079397 magnesium + 0.0079397 Mn2+ + 0.0079397 Menaquinone 8 + 0.0079397 NAD+ + 0.0079397 NADP+ + 0.0085871 phosphatidylethanolamine (dioctadecanoyl, n-C18:0) + 0.0085871 Phosphatidylethanolamine (14-methyl-hexadecanoyl, anteiso-C17) + 0.0085871 Phosphatidylethanolamine (15-methyl-hexadecanoyl, iso-C17) + 0.0085871 Phosphatidylglycerol (dioctadecanoyl, n-C18:0) + 0.0085871 Phosphatidylglycerol (14-methyl-hexadecanoyl, anteiso-C17) + 0.0085871 Phosphatidylglycerol (15-methyl-hexadecanoyl, iso-C17) + 0.17619 L-phenylalanine + 0.0079397 Protoheme + 0.16103 L-proline + Protein biosynthesis + 0.0079397 Putrescine + 0.0079397 Pyridoxal 5-phosphate + 0.0079397 Ubiquinone-8 + 0.0079397 Riboflavin + RNA transcription + 0.21675 L-serine + 0.0079397 Siroheme + 0.0079397 sulfate + 0.0079397 Spermidine + 0.0079397 5,6,7,8-Tetrahydrofolate + 0.0079397 Thiamine diphosphate + 0.18684 L-threonine + 0.054496 L-tryptophan + 0.11104 L-tyrosine + 0.0018061 Undecaprenyl diphosphate + 0.028225 UTP + 0.30772 L-valine + 0.0079397 Zinc => 0.0072242 Peptidoglycan polymer (n-1 subunits) + 41.257 ADP + 0.0079397 apoprotein + Produced biomass + 0.0079397 Cobinamide + 0.0079397 5,6-Dimethylbenzimidazole + 45.354 H2O + 41.2491 phosphate + 0.18489 Diphosphate  (cytosol)

25. Dimethyl sulfoxide reductase (Menaquinol 8), EC 1.8.5.3
   Dimethyl sulfoxide + Menaquinol 8 => Dimethyl sulfide + H2O + Menaquinone 8  (cytosol)
   Genes: WES_RS13490 and WES_RS13485 and WES_RS13495

26. Dimethyl sulfoxide reductase (Menaquinol), periplasmatic
   Dimethyl sulfoxide [periplasm] + Menaquinol 8 [cytosol] => Dimethyl sulfide [periplasm] + H2O [periplasm] + Menaquinone 8 [cytosol]

27. Nitrate reductase (Menaquinol-8), periplasmatic
   2 H+ [cytosol] + Menaquinol 8 [cytosol] + Nitrate [cytosol] => H2O [cytosol] + 2 H+ [periplasm] + Menaquinone 8 [cytosol] + Nitrite [cytosol]

28. Respiratory nitrate reductase, periplasmic (Menaquinol), periplasmatic
   Menaquinol 8 [cytosol] + Nitrate [periplasm] => H2O [periplasm] + Menaquinone 8 [cytosol] + Nitrite [periplasm]

29. Ammonia-forming cytochrome c nitrite reductase, periplasmic (Ubiquinol), periplasmatic
   2 H+ [periplasm] + Nitrite [periplasm] + 3 Ubiquinol-8 [cytosol] => 2 H2O [periplasm] + Ammonium [periplasm] + 3 Ubiquinone-8 [cytosol]

30. Trimethylamine N-oxide reductase (menaquinol 8), EC 1.6.6.9
   H+ + Menaquinol 8 + Trimethylamine N-oxide => H2O + Menaquinone 8 + trimethylamine  (cytosol)
   Genes: WES_RS13490 and WES_RS13495 and WES_RS13485

31. Trimethylamine N-oxide reductase menaquinol 8 (extracellular) irreversible, periplasmatic
   H+ [periplasm] + Menaquinol 8 [cytosol] + Trimethylamine N-oxide [periplasm] => H2O [periplasm] + Menaquinone 8 [cytosol] + trimethylamine [periplasm]

32. Trimethylamine N-oxide reductase demethylmenaquinol 8 (extracellular), periplasmatic
   2-Demethylmenaquinol 8 [cytosol] + H+ [periplasm] + Trimethylamine N-oxide [periplasm] <=> 2-Demethylmenaquinone 8 [cytosol] + H2O [periplasm] + trimethylamine [periplasm]

33. Hydrogenase (Demethylmenaquinone-8: 2 protons), EC 1.12.99.6
   2-Demethylmenaquinone 8 + Hydrogen => 2-Demethylmenaquinol 8  (cytosol)
   Genes: (WES_RS12955 or WES_RS03545) and (WES_RS03530 or WES_RS12960)

34. Dimethyl sulfoxide reductase (Demethylmenaquinol 8), EC 1.8.5.3
   2-Demethylmenaquinol 8 + Dimethyl sulfoxide => 2-Demethylmenaquinone 8 + Dimethyl sulfide + H2O  (cytosol)
   Genes: WES_RS13495 and WES_RS13485 and WES_RS13490

35. NADH dehydrogenase (demethylmenaquinone-8 & 0 protons), EC 1.6.5.3
   2-Demethylmenaquinone 8 + H+ + NADH => 2-Demethylmenaquinol 8 + NAD+  (cytosol)
   Genes: WES_RS12430

36. Dimethyl sulfoxide reductase (2-demethylmenaquinone), periplasmatic
   2-Demethylmenaquinol 8 [cytosol] + Dimethyl sulfoxide [periplasm] => 2-Demethylmenaquinone 8 [cytosol] + Dimethyl sulfide [periplasm] + H2O [periplasm]

37. Trimethylamine N-oxide reductase (demethylmenaquinol 8), EC 1.6.6.9
   2-Demethylmenaquinol 8 + H+ + Trimethylamine N-oxide => 2-Demethylmenaquinone 8 + H2O + trimethylamine  (cytosol)
   Genes: WES_RS13485 and WES_RS13495 and WES_RS13490

Genes: WES_RS13490, WES_RS13485, WES_RS13495, WES_RS13145, WES_RS00965, WES_RS12955, WES_RS03545, WES_RS03530, WES_RS12960, WES_RS12430, 1169349.3.357_50.peg, WES_RS01780